bin_010 (David-Lee86/min-com-choc): molybdenum cofactor biosynthesis
Organism: an organism or community that the file does not name
3 reactions and 2 genes.

1. ATP:molybdopterin adenylyltransferase
   H+ + molybdopterin + ATP -> molybdopterin adenine dinucleotide + diphosphate  (cytosol)
   Genes: bin_010_contig5_15237_15791_-

2. Cnx1 (ambiguous)
   molybdopterin adenine dinucleotide + molybdate + H+ -> MoO2-molybdopterin cofactor + AMP + H2O  (cytosol)
   Genes: bin_010_contig18_152050_153246_+

3. molybdate transport via ABC system
   ATP [cytosol] + molybdate [extracellular] + H2O [cytosol] -> ADP [cytosol] + phosphate [cytosol] + molybdate [cytosol] + H+ [cytosol]